Organism: Homo sapiens
Category: Metabolic

Description
A triglyceride (TG, triacylglycerol, TAG, or triacylglyceride) is an ester derived from glycerol and three fatty acids. Triglycerides are the main constituents of body fat in humans and other animals, as well as vegetable fat. They are also present in the blood to enable the bidirectional transference of adipose fat and blood glucose from the liver, and are a major component of human skin oils. (Wikipedia) De novo biosynthesis of triglycerides is also known as the phosphatidic acid pathway, and it is mainly associated with the liver and adipose tissue. All membrane-localized enzymes are coloured dark green in the image. First, dihydroxyacetone phosphate (or glycerone phosphate) from glycolysis is used by the cytosolic enzyme glycerol-3-phosphate dehydrogenase [NAD(+)] to synthesize sn-glycerol 3-phosphate. Second, the mitochondrial outer membrane enzyme glycerol-3-phosphate acyltransferase esterifies an acyl-group to the sn-1 position of sn-glycerol 3-phosphate to form 1-acyl-sn-glycerol 3-phosphate (lysophosphatidic acid or LPA). The next three steps are localized to the endoplasmic reticulum membrane. The enzyme 1-acyl-sn-glycerol-3-phosphate acyltransferase converts LPA into phosphatidic acid (1,2-diacyl-sn-glycerol 3-phosphate) by esterifying an acyl-group to the sn-2 position of the glycerol backbone. Next, magnesium-dependent phosphatidate phosphatase catalyzes the conversion of phosphatidic acid into diacylglycerol. Last, the enzyme diacylglycerol O-acyltransferase synthesizes triacylglycerol from diacylglycerol and a fatty acyl-CoA.

Proteins
Glycerol-3-phosphate acyltransferase 1, mitochondrial (GPAM, Q9HCL2); Glycerol-3-phosphate dehydrogenase [NAD(+)], cytoplasmic (GPD1, P21695); 1-acyl-sn-glycerol-3-phosphate acyltransferase alpha (AGPAT1, Q99943); Diacylglycerol O-acyltransferase 1 (DGAT1, O75907); Phosphatidate phosphatase LPIN1 (LPIN1, Q14693)

Metabolites
Coenzyme A; DG(14:0/18:0/0:0); Dihydroxyacetone phosphate; Eicosatetraenoyl-CoA; Glycerol 3-phosphate; Hydrogen Ion; LPA(14:0/0:0); NAD; NADH; PA(14:0/18:0); Phosphate; Stearoyl-CoA; TG(14:0/18:0/20:4(8Z,11Z,14Z,17Z)); Tetradecanoyl-CoA; Water

Reactions
1. NADH + Dihydroxyacetone phosphate + Hydrogen Ion => NAD + Glycerol 3-phosphate; enzyme: Glycerol-3-phosphate dehydrogenase [NAD(+)], cytoplasmic (GPD1)
2. Tetradecanoyl-CoA + Glycerol 3-phosphate => Coenzyme A + LPA(14:0/0:0); enzyme: Glycerol-3-phosphate acyltransferase 1, mitochondrial (GPAM)
3. Stearoyl-CoA + LPA(14:0/0:0) => Coenzyme A + PA(14:0/18:0); enzyme: 1-acyl-sn-glycerol-3-phosphate acyltransferase alpha (AGPAT1)
4. Water + PA(14:0/18:0) => DG(14:0/18:0/0:0) + Phosphate; enzyme: Phosphatidate phosphatase LPIN1 (LPIN1)
5. DG(14:0/18:0/0:0) + Eicosatetraenoyl-CoA => Coenzyme A + TG(14:0/18:0/20:4(8Z,11Z,14Z,17Z)); enzyme: Diacylglycerol O-acyltransferase 1 (DGAT1)

Linked pathways
Glycolysis via Dihydroxyacetone phosphate

References
PMID 18238778, PMID 21873652, PMID 16214399, PMID 8944226, PMID 24549054, PMID 7772607, PMID 14702039, PMID 17974005

Pathway: De Novo Triacylglycerol Biosynthesis TG(14:0/18:0/20:4(8Z,11Z,14Z,17Z)) (SMP0016298, PW017173)